A KEGG organism pathway
Organism: Pseudomonas sp. NBB (Prokaryotes > Bacteria > other Gammaproteobacteria > Pseudomonas)
Derived from the reference map by orthology, which does not show that the pathway is active here.
Only part of this genome's gene assignments is listed here.

Reactions
Adenylyl-[sulfur-carrier protein] => Thiocarboxy-[sulfur-carrier protein]. [Enzyme]-S-sulfanylcysteine + Adenylyl-[sulfur-carrier protein] + Reduced acceptor <=> AMP + Thiocarboxy-[sulfur-carrier protein] + [Enzyme]-cysteine + Acceptor (R07461, EC 2.8.1.4). Catalysed by tRNA uracil 4-sulfurtransferase: thiI (NY023_25625).
Thiamin monophosphate => Thiamin diphosphate. ATP + Thiamin monophosphate <=> ADP + Thiamin diphosphate (R00617, EC 2.7.4.16). Catalysed by thiamine-monophosphate kinase: thiL (NY023_02650).
Glycine => Iminoglycine. Glycine + Oxygen <=> Iminoglycine + Hydrogen peroxide (R07463, EC 1.4.3.19). Catalysed by glycine oxidase: thiO (NY023_03140).

Name of this pathway: Thiamine metabolism - Pseudomonas sp. NBB
KEGG pathway psnd00730
Class: Metabolism > Metabolism of cofactors and vitamins
